AGORA2 Staphylococcus epidermidis SK135: Glycerophospholipid metabolism (part 2 of 2)
Organism: Staphylococcus epidermidis SK135
176 reactions and 67 genes.

89. isohexadecanoyl-glycerol-3-phosphate O-acyltransferase, EC 2.3.1.15
   Glycerol 3-phosphate + H+ + fa6coa,Iso-C16:0 CoA Isohexadecanoyl-CoA -> 1-isohexadecanoyl-sn-glycerol 3-phosphate (14-methyl-pentadecanoyl, iso-C16) + CoA  (cytosol)
   Genes: plsY [WP_002439653.1] or (HMPREF0797_RS03250 and HMPREF0797_RS02630)
   MetaNetX MNXR28667

90. isohexadecanoyl-1-acylglycerol-3-phosphate O-acyltransferase, EC 2.3.1.51
   1-isohexadecanoyl-sn-glycerol 3-phosphate (14-methyl-pentadecanoyl, iso-C16) + fa6coa,Iso-C16:0 CoA Isohexadecanoyl-CoA -> CoA + H+ + 1,2-diisohexadecanoyl-sn-glycerol 3-phosphate (14-methyl-pentadecanoyl, iso-C16)  (cytosol)
   Genes: EQW00_RS05675 [WP_001830872.1] or HMPREF0797_RS04950
   MetaNetX MNXR28676

91. isohexadecanoyl-phosphatidate cytidylyltransferase, EC 2.7.7.41
   CTP + H+ + 1,2-diisohexadecanoyl-sn-glycerol 3-phosphate (14-methyl-pentadecanoyl, iso-C16) -> CDP-1,2-diisohexadecanoylglycerol (14-methyl-pentadecanoyl, iso-C16) + Diphosphate  (cytosol)
   Genes: EQW00_RS07940 [WP_001829499.1] or HMPREF0797_RS02785
   MetaNetX MNXR80506

92. isohexadecanoyl-CDPdiacylglycerolsn-glycerol-3-phosphate 3-phosphatidyltransferase, EC 2.7.8.5
   CDP-1,2-diisohexadecanoylglycerol (14-methyl-pentadecanoyl, iso-C16) + Glycerol 3-phosphate -> CMP + H+ + Phosphatidylglycerophosphate (14-methylpentadecanoyl, iso-C16)  (cytosol)
   Genes: WP_002439546.1 or HMPREF0797_RS02895
   MetaNetX MNXR28721

93. isoheptadecanoyl-glycerol-3-phosphate O-acyltransferase, EC 2.3.1.15
   Glycerol 3-phosphate + fa11coa, Iso-C17:0 CoA Isoheptadecanoyl-CoA -> 1-isoheptadecanoyl-sn-glycerol 3-phosphate (15-methyl-hexadecanoyl, iso-C17) + CoA  (cytosol)
   Genes: plsY [WP_002439653.1] or (HMPREF0797_RS02630 and HMPREF0797_RS03250)
   MetaNetX MNXR28662

94. isoheptadecanoyl-1-acylglycerol-3-phosphate O-acyltransferase, EC 2.3.1.51
   1-isoheptadecanoyl-sn-glycerol 3-phosphate (15-methyl-hexadecanoyl, iso-C17) + fa11coa, Iso-C17:0 CoA Isoheptadecanoyl-CoA -> CoA + 1,2-diisoheptadecanoyl-sn-glycerol 3-phosphate (15-methyl-hexadecanoyl, iso-C17)  (cytosol)
   Genes: HMPREF0797_RS04950 or EQW00_RS05675 [WP_001830872.1]
   MetaNetX MNXR28672

95. isoheptadecanoyl-phosphatidate cytidylyltransferase, EC 2.7.7.41
   CTP + H+ + 1,2-diisoheptadecanoyl-sn-glycerol 3-phosphate (15-methyl-hexadecanoyl, iso-C17) -> CDP-1,2-diisoheptadecanoylglycerol (15-methyl-hexadecanoyl, iso-C17) + Diphosphate  (cytosol)
   Genes: EQW00_RS07940 [WP_001829499.1] or HMPREF0797_RS02785
   MetaNetX MNXR80501

96. isoheptadecanoyl-CDPdiacylglycerolsn-glycerol-3-phosphate 3-phosphatidyltransferase, EC 2.7.8.5
   CDP-1,2-diisoheptadecanoylglycerol (15-methyl-hexadecanoyl, iso-C17) + Glycerol 3-phosphate -> CMP + H+ + Phosphatidylglycerophosphate (15-methyl-hexadecanoyl, iso-C17)  (cytosol)
   Genes: HMPREF0797_RS02895 or WP_002439546.1
   MetaNetX MNXR28716

97. isoheptadecanoyl-Phosphatidylglycerophosphate phosphohydrolase, EC 3.1.3.27
   H2O + Phosphatidylglycerophosphate (15-methyl-hexadecanoyl, iso-C17) -> Phosphatidylglycerol (15-methyl-hexadecanoyl, iso-C17) + phosphate  (cytosol)
   MetaNetX MNXR28722

98. isoheptadecanoyl-CDPdiacylglycerol-serine O-phosphatidyltransferase, EC 2.7.8.8
   CDP-1,2-diisoheptadecanoylglycerol (15-methyl-hexadecanoyl, iso-C17) + L-serine -> CMP + H+ + Phosphatidylserine (15-methyl-hexadecanoyl, iso-C17)  (cytosol)
   MetaNetX MNXR28683

99. isoheptadecanoyl-phosphatidylserine decarboxylase, EC 4.1.1.65
   H+ + Phosphatidylserine (15-methyl-hexadecanoyl, iso-C17) -> CO2 + Phosphatidylethanolamine (15-methyl-hexadecanoyl, iso-C17)  (cytosol)
   MetaNetX MNXR28689

100. isoheptadecanoyl-phosphatidic acid phosphatase, EC 3.1.3.4
   H2O + 1,2-diisoheptadecanoyl-sn-glycerol 3-phosphate (15-methyl-hexadecanoyl, iso-C17) -> 1,2-Diisoheptadecanoyl-sn-glycerol + phosphate  (cytosol)
   MetaNetX MNXR28695

101. isoheptadecanoyl-Diacylglycerol kinase, EC 2.7.1.107
   1,2-Diisoheptadecanoyl-sn-glycerol + ATP -> ADP + H+ + 1,2-diisoheptadecanoyl-sn-glycerol 3-phosphate (15-methyl-hexadecanoyl, iso-C17)  (cytosol)
   Genes: WP_001830377.1 or HMPREF0797_RS04230 or WP_002440082.1
   MetaNetX MNXR28710

102. glycerol-3-phosphate cytidylyltransferase, EC 2.7.7.39
   CTP + Glycerol 3-phosphate + H+ -> CDPglycerol + Diphosphate  (cytosol)
   Genes: HMPREF0797_RS09575 or tagD [WP_001833002.1]
   MetaNetX MNXR99874

103. Glycerol-3-Phosphate Dehydrogenase (NAD), EC 1.1.1.94
   Glycerol 3-phosphate + NAD+ <-> Dihydroxyacetone phosphate + H+ + NADH  (cytosol)
   Genes: HMPREF0797_RS03810 or HMPREF0797_RS03810
   MetaNetX MNXR2438

104. Alkaline Phosphatase, EC 3.1.3.1
   Dihydroxyacetone phosphate + H2O -> glycerone + phosphate  (cytosol)
   Genes: WP_002437984.1 or uptA [WP_001831584.1] or HMPREF0797_RS00340
   MetaNetX MNXR662

105. glycerol-3-phosphate dehydrogenase (NADP), EC 1.1.1.94
   Glycerol 3-phosphate + NADP+ -> Dihydroxyacetone phosphate + H+ + NADPH  (cytosol)
   Genes: HMPREF0797_RS03810 or HMPREF0797_RS03810
   Rhea 11099; KEGG R00844; MetaNetX MNXR99877

106. glycerol-3-phosphate dehydrogenase (ubiquinone-8), EC 1.1.99.5
   Glycerol 3-phosphate + Ubiquinone-8 -> Dihydroxyacetone phosphate + Ubiquinol-8  (cytosol)
   Genes: HMPREF0797_RS02985 or WP_002439581.1
   MetaNetX MNXR69074

107. glycerol-3-phosphate dehydrogenase (menaquinone-8), EC 1.1.99.5
   Glycerol 3-phosphate + Menaquinone 8 -> Dihydroxyacetone phosphate + Menaquinol 8  (cytosol)
   Genes: HMPREF0797_RS02985 or WP_002439581.1
   MetaNetX MNXR26706

108. glycerol-3-phosphate dehydrogenase (demethylmenaquinone-8), EC 1.1.99.5
   2-Demethylmenaquinone 8 + Glycerol 3-phosphate -> 2-Demethylmenaquinol 8 + Dihydroxyacetone phosphate  (cytosol)
   Genes: WP_002439581.1 or HMPREF0797_RS02985
   MetaNetX MNXR69075

109. glycerol 3 phosphate dehydrogenase FAD irreversible
   FAD + Glycerol 3-phosphate -> Dihydroxyacetone phosphate + FADH2  (cytosol)
   Genes: HMPREF0797_RS02985 or WP_002439581.1

110. Phosphatidylserine syntase (n-C18:0), EC 2.7.8.8
   CDP-1,2-dioctadecanoylglycerol + L-serine -> CMP + H+ + phosphatidylserine (dioctadecanoyl, n-C18:0)  (cytosol)
   MetaNetX MNXR69817

111. Phosphatidylserine decarboxylase (n-C18:0), EC 4.1.1.65
   H+ + phosphatidylserine (dioctadecanoyl, n-C18:0) -> CO2 + phosphatidylethanolamine (dioctadecanoyl, n-C18:0)  (cytosol)
   MetaNetX MNXR69806

112. anteisopentadecanoyl-UDP-glucosyltransferase (monoglucosyl)
   1,2-Dianteisopentadecanoyl-sn-glycerol + UDPglucose <-> H+ + Monoglucosyl-1,2 dianteisopentadecanoylglycerol + UDP  (cytosol)
   Genes: HMPREF0797_RS06795
   MetaNetX MNXR80532

113. anteisopentadecanoyl-UDP-glucosyltransferase (diglucosyl)
   Monoglucosyl-1,2 dianteisopentadecanoylglycerol + UDPglucose <-> Diglucosyl-1,2 dianteisopentadecanoylglycerol + H+ + UDP  (cytosol)
   Genes: HMPREF0797_RS06795
   MetaNetX MNXR80523

114. N-Acyl-L-amino-acid amidohydrolase
   N-Acyl-L-amino acid + H2O <-> R total + H+ + L-2-Amino acid  (cytosol)
   Genes: EQW00_RS01085 [WP_001830510.1] or WP_002437925.1

115. 1,2-Diacyl-3-beta-D-galactosyl-sn-glycerol acylhydrolase
   D-Galactosyldiacylglycerol + 2 H2O <-> Galactosylglycerol + 2 R total + 2 H+  (cytosol)
   Genes: HMPREF0797_RS00605 or lip [WP_001832578.1] or HMPREF0797_RS00775

116. apolipoprotein N acyl transferase, EC 2.3.1.-
   Acetyl-CoA + H2O + 2,3,4,5-Tetrahydrodipicolinate <-> N Acetyl L 2 amino 6 oxopimelate + CoA  (cytosol)
   Genes: 596317.3.2140.peg
   MetaNetX MNXR7835

117. 6-carboxyhexanoate-CoA ligase, EC 6.2.1.14
   ATP + CoA + Pimelate -> AMP + Pimeloyl-CoA + Diphosphate  (cytosol)
   MetaNetX MNXR1141

118. CTP:D-fructose-6-phosphate 1-phosphotransferase
   CTP + D-Fructose 6-phosphate <-> CDP + D-Fructose 1,6-bisphosphate + H+  (cytosol)
   Genes: HMPREF0797_RS09150 or WP_002456016.1 or HMPREF0797_RS09145

119. diacylglycerol kinase (n-C12:0), EC 2.7.1.107
   1,2-Diacyl-sn-glycerol (didodecanoyl, n-C12:0) + ATP -> ADP + H+ + 1,2-didodecanoyl-sn-glycerol 3-phosphate  (cytosol)
   Genes: WP_002440082.1 or WP_001830377.1 or HMPREF0797_RS04230
   MetaNetX MNXR94179

120. diacylglycerol kinase (n-C14:0), EC 2.7.1.107
   1,2-Diacyl-sn-glycerol (ditetradecanoyl, n-C14:0) + ATP -> ADP + H+ + 1,2-ditetradecanoyl-sn-glycerol 3-phosphate  (cytosol)
   Genes: WP_002440082.1 or WP_001830377.1 or HMPREF0797_RS04230
   MetaNetX MNXR94180

121. diacylglycerol kinase (n-C14:1), EC 2.7.1.107
   1,2-Diacyl-sn-glycerol (ditetradec-7-enoyl, n-C14:1) + ATP -> ADP + H+ + 1,2-ditetradec-7-enoyl-sn-glycerol 3-phosphate  (cytosol)
   Genes: WP_002440082.1 or HMPREF0797_RS04230 or WP_001830377.1
   MetaNetX MNXR94181

122. diacylglycerol kinase (n-C16:0), EC 2.7.1.107
   1,2-Diacyl-sn-glycerol (dihexadecanoyl, n-C16:0) + ATP -> ADP + H+ + 1,2-dihexadecanoyl-sn-glycerol 3-phosphate  (cytosol)
   Genes: WP_002440082.1 or WP_001830377.1 or HMPREF0797_RS04230
   MetaNetX MNXR82117

123. diacylglycerol kinase (n-C16:1), EC 2.7.1.107
   1,2-Diacyl-sn-glycerol (dihexadec-9-enoyl, n-C16:1) + ATP -> ADP + H+ + 1,2-dihexadec-9-enoyl-sn-glycerol 3-phosphate  (cytosol)
   Genes: WP_001830377.1 or HMPREF0797_RS04230 or WP_002440082.1
   MetaNetX MNXR94182

124. diacylglycerol kinase (n-C18:1), EC 2.7.1.107
   1,2-Diacyl-sn-glycerol (dioctadec-11-enoyl, n-C18:1) + ATP -> ADP + H+ + 1,2-dioctadec-11-enoyl-sn-glycerol 3-phosphate  (cytosol)
   Genes: WP_001830377.1 or HMPREF0797_RS04230 or WP_002440082.1
   MetaNetX MNXR94184

125. Ethanolamine-Phosphate Cytidylyltransferase, EC 2.7.7.14
   (2-Aminoethyl)phosphonate + CTP + H+ -> CMP-2-aminoethylphosphonate + Diphosphate  (cytosol)
   Genes: HMPREF0797_RS04360

126. Glycerophosphodiester Phosphodiesterase (Glycerophosphocholine), EC 3.1.4.2, 3.1.4.46
   sn-Glycero-3-phosphocholine + H2O -> Choline + Glycerol 3-phosphate + H+  (cytosol)
   Genes: (HMPREF0797_RS02210 or EQW00_RS05705 [WP_001832720.1] or WP_002439066.1 or EQW00_RS08535 [WP_001830132.1] or HMPREF0797_RS04920) or HMPREF0797_RS06525
   Rhea 16064; KEGG R01030; MetaNetX MNXR100410

127. Choline dehydrogenase (NADP)
   Choline + NADP+ <-> betaine aldehyde + H+ + NADPH  (cytosol)
   Genes: HMPREF0797_RS05810 or WP_001829310.1 or EQW00_RS02195 [WP_002456033.1] or HMPREF0797_RS09400

128. Choline Kinase, EC 2.7.1.32
   ATP + Choline -> ADP + choline phosphate(1-) + H+  (cytosol)
   Genes: HMPREF0797_RS09310 or WP_002438735.1
   Rhea 12840; KEGG R01021; MetaNetX MNXR96702

129. Phosphatidylcholine:Sterol O-Acyltransferase, EC 2.3.1.43
   cholesterol + Phosphatidylcholine -> lysophosphatidylcholine + cholesterol ester  (cytosol)
   Genes: EQW00_RS00945 [WP_002437695.1] or HMPREF0797_RS01045
   Rhea 21207; KEGG R02114

130. Lysolecithin 2,3-acylmutase
   2-Acyl-Sn-Glycero-3-Phosphocholine <-> lysophosphatidylcholine  (cytosol)
   Genes: HMPREF0797_RS02105 or HMPREF0797_RS08530 or WP_001829911.1

131. Lysoplasmalogen Ethanolamine Phosphohydrolase, EC 3.1.4.38
   1-(1-Alkenyl)-Sn-Glycero-3-Phosphoethanolamine + H2O -> 1-(1-Alkenyl)-Sn-Glycerol + O-phosphonatoethanaminium(1-) + H+  (cytosol)
   Genes: WP_002437314.1
   Rhea 36202; KEGG R07380

132. Phosphoethanolamine Cytidyltransferase, EC 2.7.7.14
   CTP + O-phosphonatoethanaminium(1-) + H+ -> CDP-ethanolamine(1-) + Diphosphate  (cytosol)
   Genes: HMPREF0797_RS04360
   Rhea 24595; KEGG R02038; MetaNetX MNXR102498

133. Alkyl Acylglycerol Phosphoethanolamine Transferase
   1-alkyl 2-acylglycerol + CDP-ethanolamine(1-) + H+ -> 1-alkyl 2-acylglycerol 3-phosphoethanolamine + CMP + H2O  (cytosol)
   Genes: mraY [WP_001830122.1] or HMPREF0797_RS02395

134. S-Adenosyl-L-Methionine:Ethanolamine-Phosphate N-Methyltransferase, EC 2.1.1.103
   S-Adenosyl-L-methionine + O-phosphonatoethanaminium(1-) <-> N-methylethanolaminium phosphate(1-) + S-Adenosyl-L-homocysteine + H+  (cytosol)
   Genes: cobA [WP_002438313.1]
   KEGG R02037; MetaNetX MNXR105345

135. CTP:N-methylethanolamine-phosphate cytidylyltransferase
   N-methylethanolaminium phosphate(1-) + CTP + H+ <-> CDP-N-methylethanolamine + Diphosphate  (cytosol)
   Genes: HMPREF0797_RS09115 or EQW00_RS11040 [WP_001832311.1]

136. anteisopentadecanoyl-Diacylglycerol kinase, EC 2.7.1.107
   1,2-Dianteisopentadecanoyl-sn-glycerol + ATP -> ADP + H+ + 1,2-dianteisopentadecanoyl-sn-glycerol 3-phosphate (12-methyl-tetradecanoyl, anteiso-C15)  (cytosol)
   Genes: WP_002440082.1 or WP_001830377.1 or HMPREF0797_RS04230
   MetaNetX MNXR28714

137. isohexadecanoyl-Diacylglycerol kinase, EC 2.7.1.107
   1,2-Diisohexadecanoyl-sn-glycerol + ATP -> ADP + H+ + 1,2-diisohexadecanoyl-sn-glycerol 3-phosphate (14-methyl-pentadecanoyl, iso-C16)  (cytosol)
   Genes: WP_002440082.1 or WP_001830377.1 or HMPREF0797_RS04230
   MetaNetX MNXR28715

138. isopentadecanoyl-Diacylglycerol kinase, EC 2.7.1.107
   1,2-Diisopentadecanoyl-sn-glycerol + ATP -> ADP + H+ + 1,2-diisopentadecanoyl-sn-glycerol 3-phosphate (13-methyl-tetradecanoyl, iso-C15)  (cytosol)
   Genes: WP_002440082.1 or WP_001830377.1 or HMPREF0797_RS04230
   MetaNetX MNXR28713

139. isotetradecanoyl-Diacylglycerol kinase, EC 2.7.1.107
   1,2-Diisotetradecanoyl-sn-glycerol + ATP -> ADP + H+ + 1,2-diisotetradecanoyl-sn-glycerol 3-phosphate (12-methyl-tridecanoyl, iso-C14)  (cytosol)
   Genes: HMPREF0797_RS04230 or WP_001830377.1 or WP_002440082.1
   MetaNetX MNXR28712

140. Lysophospholipase L1 (2-acylglycerophosphoethanolamine, n-C12:0), EC 3.1.1.5
   1-Acyl-sn-glycero-3-phosphoethanolamine (n-C12:0) + H2O -> laurate + sn-Glycero-3-phosphoethanolamine + H+  (cytosol)
   Genes: EQW00_RS05520 [WP_001830886.1] or WP_001832556.1 or HMPREF0797_RS05095 or HMPREF0797_RS02990
   MetaNetX MNXR94194

141. Glycerophosphodiester phosphodiesterase (Glycerophosphoethanolamine), EC 3.1.4.46
   sn-Glycero-3-phosphoethanolamine + H2O -> Ethanolamine + Glycerol 3-phosphate + H+  (cytosol)
   Genes: (HMPREF0797_RS02210 or WP_002439066.1 or HMPREF0797_RS04920 or EQW00_RS08535 [WP_001830132.1] or EQW00_RS05705 [WP_001832720.1]) or HMPREF0797_RS06525
   MetaNetX MNXR2803

142. Lysophospholipase L1 (2-acylglycerophosphoethanolamine, n-C14:0), EC 3.1.1.5
   1-Acyl-sn-glycero-3-phosphoethanolamine (n-C14:0) + H2O -> sn-Glycero-3-phosphoethanolamine + H+ + tetradecanoate (n-C14:0)  (cytosol)
   Genes: HMPREF0797_RS02990 or HMPREF0797_RS05095 or EQW00_RS05520 [WP_001830886.1] or WP_001832556.1
   MetaNetX MNXR3277

143. Lysophospholipase L1 (2-acylglycerophosphoethanolamine, n-C14:1), EC 3.1.1.5
   1-Acyl-sn-glycero-3-phosphoethanolamine (n-C14:1) + H2O -> sn-Glycero-3-phosphoethanolamine + H+ + tetradecenoate (n-C14:1)  (cytosol)
   Genes: HMPREF0797_RS05095 or HMPREF0797_RS02990 or EQW00_RS05520 [WP_001830886.1] or WP_001832556.1
   MetaNetX MNXR94195

144. Lysophospholipase L1 (2-acylglycerophosphoethanolamine, n-C16:0), EC 3.1.1.5
   1-Acyl-sn-glycero-3-phosphoethanolamine (n-C16:0) + H2O -> sn-Glycero-3-phosphoethanolamine + H+ + Hexadecanoate (n-C16:0)  (cytosol)
   Genes: HMPREF0797_RS05095 or HMPREF0797_RS02990 or EQW00_RS05520 [WP_001830886.1] or WP_001832556.1
   MetaNetX MNXR3279

145. Lysophospholipase L1 (2-acylglycerophosphoethanolamine, n-C16:1), EC 3.1.1.5
   1-Acyl-sn-glycero-3-phosphoethanolamine (n-C16:1) + H2O -> sn-Glycero-3-phosphoethanolamine + H+ + Hexadecenoate (n-C16:1)  (cytosol)
   Genes: HMPREF0797_RS02990 or HMPREF0797_RS05095 or WP_001832556.1 or EQW00_RS05520 [WP_001830886.1]
   MetaNetX MNXR94196

146. Lysophospholipase L1 (2-acylglycerophosphoethanolamine, n-C18:0), EC 3.1.1.5
   1-Acyl-sn-glycero-3-phosphoethanolamine (n-C18:0) + H2O -> sn-Glycero-3-phosphoethanolamine + H+ + octadecanoate (n-C18:0)  (cytosol)
   Genes: WP_001832556.1 or EQW00_RS05520 [WP_001830886.1] or HMPREF0797_RS05095 or HMPREF0797_RS02990
   MetaNetX MNXR80382

147. Lysophospholipase L1 (2-acylglycerophosphoethanolamine, n-C18:1), EC 3.1.1.5
   1-Acyl-sn-glycero-3-phosphoethanolamine (n-C18:1) + H2O -> sn-Glycero-3-phosphoethanolamine + H+ + octadecenoate (n-C18:1)  (cytosol)
   Genes: WP_001832556.1 or EQW00_RS05520 [WP_001830886.1] or HMPREF0797_RS05095 or HMPREF0797_RS02990
   MetaNetX MNXR80383

148. Lysophospholipase L1 (2-acylglycerophosphoglycerol, n-C12:0), EC 3.1.1.5
   1-Acyl-sn-glycero-3-phosphoglycerol (n-C12:0) + H2O -> laurate + Glycerophosphoglycerol + H+  (cytosol)
   Genes: HMPREF0797_RS02990 or HMPREF0797_RS05095 or EQW00_RS05520 [WP_001830886.1] or WP_001832556.1
   MetaNetX MNXR94197

149. Glycerophosphodiester phosphodiesterase (Glycerophosphoglycerol), EC 3.1.4.46
   Glycerophosphoglycerol + H2O -> Glycerol 3-phosphate + Glycerol + H+  (cytosol)
   Genes: (EQW00_RS05705 [WP_001832720.1] or WP_002439066.1 or HMPREF0797_RS04920 or EQW00_RS08535 [WP_001830132.1] or HMPREF0797_RS02210) or HMPREF0797_RS06525
   MetaNetX MNXR69183

150. Lysophospholipase L1 (2-acylglycerophosphoglycerol, n-C14:0), EC 3.1.1.5
   1-Acyl-sn-glycero-3-phosphoglycerol (n-C14:0) + H2O -> Glycerophosphoglycerol + H+ + tetradecanoate (n-C14:0)  (cytosol)
   Genes: WP_001832556.1 or EQW00_RS05520 [WP_001830886.1] or HMPREF0797_RS02990 or HMPREF0797_RS05095
   MetaNetX MNXR94198

151. Lysophospholipase L1 (2-acylglycerophosphoglycerol, n-C14:1), EC 3.1.1.5
   1-Acyl-sn-glycero-3-phosphoglycerol (n-C14:1) + H2O -> Glycerophosphoglycerol + H+ + tetradecenoate (n-C14:1)  (cytosol)
   Genes: EQW00_RS05520 [WP_001830886.1] or WP_001832556.1 or HMPREF0797_RS02990 or HMPREF0797_RS05095
   MetaNetX MNXR94199

152. Lysophospholipase L1 (2-acylglycerophosphoglycerol, n-C16:0), EC 3.1.1.5
   1-Acyl-sn-glycero-3-phosphoglycerol (n-C16:0) + H2O -> Glycerophosphoglycerol + H+ + Hexadecanoate (n-C16:0)  (cytosol)
   Genes: EQW00_RS05520 [WP_001830886.1] or WP_001832556.1 or HMPREF0797_RS05095 or HMPREF0797_RS02990
   MetaNetX MNXR94200

153. Lysophospholipase L1 (2-acylglycerophosphoglycerol, n-C16:1), EC 3.1.1.5
   1-Acyl-sn-glycero-3-phosphoglycerol (n-C16:1) + H2O -> Glycerophosphoglycerol + H+ + Hexadecenoate (n-C16:1)  (cytosol)
   Genes: HMPREF0797_RS05095 or HMPREF0797_RS02990 or EQW00_RS05520 [WP_001830886.1] or WP_001832556.1
   MetaNetX MNXR94201

154. Lysophospholipase L1 (2-acylglycerophosphoglycerol, n-C18:0), EC 3.1.1.5
   1-Acyl-sn-glycero-3-phosphoglycerol (n-C18:0) + H2O -> Glycerophosphoglycerol + H+ + octadecanoate (n-C18:0)  (cytosol)
   Genes: HMPREF0797_RS02990 or HMPREF0797_RS05095 or EQW00_RS05520 [WP_001830886.1] or WP_001832556.1
   MetaNetX MNXR94202

155. Lysophospholipase L1 (2-acylglycerophosphoglycerol, n-C18:1), EC 3.1.1.5
   1-Acyl-sn-glycero-3-phosphoglycerol (n-C18:1) + H2O -> Glycerophosphoglycerol + H+ + octadecenoate (n-C18:1)  (cytosol)
   Genes: WP_001832556.1 or EQW00_RS05520 [WP_001830886.1] or HMPREF0797_RS02990 or HMPREF0797_RS05095
   MetaNetX MNXR69346

156. Lysophospholipase L2 (2-acylglycerophosphotidate, n-C12:0), EC 3.1.1.5
   2-dodecanoyl-sn-glycerol 3-phosphate + H2O -> laurate + Glycerol 3-phosphate + 2 H+  (cytosol)
   Genes: HMPREF0797_RS05095 or HMPREF0797_RS02990 or EQW00_RS05520 [WP_001830886.1] or WP_001832556.1
   MetaNetX MNXR69347

157. Lysophospholipase L2 (2-acylglycerophosphotidate, n-C14:0), EC 3.1.1.5
   2-tetradecanoyl-sn-glycerol 3-phosphate + H2O -> Glycerol 3-phosphate + 2 H+ + tetradecanoate (n-C14:0)  (cytosol)
   Genes: HMPREF0797_RS05095 or HMPREF0797_RS02990 or EQW00_RS05520 [WP_001830886.1] or WP_001832556.1
   MetaNetX MNXR69348

158. Lysophospholipase L2 (2-acylglycerophosphotidate, n-C14:1), EC 3.1.1.5
   2-tetradec-7-enoyl-sn-glycerol 3-phosphate + H2O -> Glycerol 3-phosphate + 2 H+ + tetradecenoate (n-C14:1)  (cytosol)
   Genes: HMPREF0797_RS02990 or HMPREF0797_RS05095 or EQW00_RS05520 [WP_001830886.1] or WP_001832556.1
   MetaNetX MNXR69349

159. Lysophospholipase L2 (2-acylglycerophosphotidate, n-C16:0), EC 3.1.1.5
   2-hexadecanoyl-sn-glycerol 3-phosphate + H2O -> Glycerol 3-phosphate + 2 H+ + Hexadecanoate (n-C16:0)  (cytosol)
   Genes: EQW00_RS05520 [WP_001830886.1] or WP_001832556.1 or HMPREF0797_RS05095 or HMPREF0797_RS02990
   MetaNetX MNXR83224

160. Lysophospholipase L2 (2-acylglycerophosphotidate, n-C16:1), EC 3.1.1.5
   2-hexadec-9-enoyl-sn-glycerol 3-phosphate + H2O -> Glycerol 3-phosphate + 2 H+ + Hexadecenoate (n-C16:1)  (cytosol)
   Genes: WP_001832556.1 or EQW00_RS05520 [WP_001830886.1] or HMPREF0797_RS02990 or HMPREF0797_RS05095
   MetaNetX MNXR80385

161. Lysophospholipase L2 (2-acylglycerophosphotidate, n-C18:0), EC 3.1.1.5
   2-octadecanoyl-sn-glycerol 3-phosphate + H2O -> Glycerol 3-phosphate + 2 H+ + octadecanoate (n-C18:0)  (cytosol)
   Genes: HMPREF0797_RS02990 or HMPREF0797_RS05095 or WP_001832556.1 or EQW00_RS05520 [WP_001830886.1]
   MetaNetX MNXR83225

162. Lysophospholipase L2 (2-acylglycerophosphotidate, n-C18:1), EC 3.1.1.5
   2-octadec-11-enoyl-sn-glycerol 3-phosphate + H2O -> Glycerol 3-phosphate + 2 H+ + octadecenoate (n-C18:1)  (cytosol)
   Genes: EQW00_RS05520 [WP_001830886.1] or WP_001832556.1 or HMPREF0797_RS02990 or HMPREF0797_RS05095
   MetaNetX MNXR69352

163. Lysophospholipase L2 (2-acylglycerophosphoethanolamine, n-C12:0), EC 3.1.1.5
   2-Acyl-sn-glycero-3-phosphoethanolamine (n-C12:0) + H2O -> laurate + sn-Glycero-3-phosphoethanolamine + H+  (cytosol)
   Genes: HMPREF0797_RS05095 or HMPREF0797_RS02990 or WP_001832556.1 or EQW00_RS05520 [WP_001830886.1]
   MetaNetX MNXR94217

164. Lysophospholipase L2 (2-acylglycerophosphoethanolamine, n-C14:0), EC 3.1.1.5
   2-Acyl-sn-glycero-3-phosphoethanolamine (n-C14:0) + H2O -> sn-Glycero-3-phosphoethanolamine + H+ + tetradecanoate (n-C14:0)  (cytosol)
   Genes: HMPREF0797_RS02990 or HMPREF0797_RS05095 or EQW00_RS05520 [WP_001830886.1] or WP_001832556.1
   MetaNetX MNXR3312

165. Lysophospholipase L2 (2-acylglycerophosphoethanolamine, n-C14:1), EC 3.1.1.5
   2-Acyl-sn-glycero-3-phosphoethanolamine (n-C14:1) + H2O -> sn-Glycero-3-phosphoethanolamine + H+ + tetradecenoate (n-C14:1)  (cytosol)
   Genes: HMPREF0797_RS05095 or HMPREF0797_RS02990 or EQW00_RS05520 [WP_001830886.1] or WP_001832556.1
   MetaNetX MNXR94218

166. Lysophospholipase L2 (2-acylglycerophosphoethanolamine, n-C16:0), EC 3.1.1.5
   2-Acyl-sn-glycero-3-phosphoethanolamine (n-C16:0) + H2O -> sn-Glycero-3-phosphoethanolamine + H+ + Hexadecanoate (n-C16:0)  (cytosol)
   Genes: HMPREF0797_RS05095 or HMPREF0797_RS02990 or EQW00_RS05520 [WP_001830886.1] or WP_001832556.1
   MetaNetX MNXR69370

167. Lysophospholipase L2 (2-acylglycerophosphoethanolamine, n-C16:1), EC 3.1.1.5
   2-Acyl-sn-glycero-3-phosphoethanolamine (n-C16:1) + H2O -> sn-Glycero-3-phosphoethanolamine + H+ + Hexadecenoate (n-C16:1)  (cytosol)
   Genes: HMPREF0797_RS02990 or HMPREF0797_RS05095 or WP_001832556.1 or EQW00_RS05520 [WP_001830886.1]
   MetaNetX MNXR94219

168. Lysophospholipase L2 (2-acylglycerophosphoethanolamine, n-C18:0), EC 3.1.1.5
   2-Acyl-sn-glycero-3-phosphoethanolamine (n-C18:0) + H2O -> sn-Glycero-3-phosphoethanolamine + H+ + octadecanoate (n-C18:0)  (cytosol)
   Genes: WP_001832556.1 or EQW00_RS05520 [WP_001830886.1] or HMPREF0797_RS02990 or HMPREF0797_RS05095
   MetaNetX MNXR69371

169. Lysophospholipase L2 (2-acylglycerophosphoethanolamine, n-C18:1), EC 3.1.1.5
   2-Acyl-sn-glycero-3-phosphoethanolamine (n-C18:1) + H2O -> sn-Glycero-3-phosphoethanolamine + H+ + octadecenoate (n-C18:1)  (cytosol)
   Genes: WP_001832556.1 or EQW00_RS05520 [WP_001830886.1] or HMPREF0797_RS02990 or HMPREF0797_RS05095
   MetaNetX MNXR94220

170. Lysophospholipase L2 (2-acylglycerophosphoglycerol, n-C12:0), EC 3.1.1.5
   2-Acyl-sn-glycero-3-phosphoglycerol (n-C12:0) + H2O -> laurate + Glycerophosphoglycerol + H+  (cytosol)
   Genes: WP_001832556.1 or EQW00_RS05520 [WP_001830886.1] or HMPREF0797_RS05095 or HMPREF0797_RS02990
   MetaNetX MNXR94221

171. Lysophospholipase L2 (2-acylglycerophosphoglycerol, n-C14:0), EC 3.1.1.5
   2-Acyl-sn-glycero-3-phosphoglycerol (n-C14:0) + H2O -> Glycerophosphoglycerol + H+ + tetradecanoate (n-C14:0)  (cytosol)
   Genes: WP_001832556.1 or EQW00_RS05520 [WP_001830886.1] or HMPREF0797_RS02990 or HMPREF0797_RS05095
   MetaNetX MNXR94222

172. Lysophospholipase L2 (2-acylglycerophosphoglycerol, n-C14:1), EC 3.1.1.5
   2-Acyl-sn-glycero-3-phosphoglycerol (n-C14:1) + H2O -> Glycerophosphoglycerol + H+ + tetradecenoate (n-C14:1)  (cytosol)
   Genes: HMPREF0797_RS05095 or HMPREF0797_RS02990 or EQW00_RS05520 [WP_001830886.1] or WP_001832556.1
   MetaNetX MNXR94223

173. Lysophospholipase L2 (2-acylglycerophosphoglycerol, n-C16:0), EC 3.1.1.5
   2-Acyl-sn-glycero-3-phosphoglycerol (n-C16:0) + H2O -> Glycerophosphoglycerol + H+ + Hexadecanoate (n-C16:0)  (cytosol)
   Genes: HMPREF0797_RS02990 or HMPREF0797_RS05095 or EQW00_RS05520 [WP_001830886.1] or WP_001832556.1
   MetaNetX MNXR94224

174. Lysophospholipase L2 (2-acylglycerophosphoglycerol, n-C16:1), EC 3.1.1.5
   2-Acyl-sn-glycero-3-phosphoglycerol (n-C16:1) + H2O -> Glycerophosphoglycerol + H+ + Hexadecenoate (n-C16:1)  (cytosol)
   Genes: WP_001832556.1 or EQW00_RS05520 [WP_001830886.1] or HMPREF0797_RS05095 or HMPREF0797_RS02990
   MetaNetX MNXR94225

175. Lysophospholipase L2 (2-acylglycerophosphoglycerol, n-C18:0), EC 3.1.1.5
   2-Acyl-sn-glycero-3-phosphoglycerol (n-C18:0) + H2O -> Glycerophosphoglycerol + H+ + octadecanoate (n-C18:0)  (cytosol)
   Genes: WP_001832556.1 or EQW00_RS05520 [WP_001830886.1] or HMPREF0797_RS05095 or HMPREF0797_RS02990
   MetaNetX MNXR94226

176. Lysophospholipase L2 (2-acylglycerophosphoglycerol, n-C18:1), EC 3.1.1.5
   2-Acyl-sn-glycero-3-phosphoglycerol (n-C18:1) + H2O -> Glycerophosphoglycerol + H+ + octadecenoate (n-C18:1)  (cytosol)
   Genes: HMPREF0797_RS05095 or HMPREF0797_RS02990 or EQW00_RS05520 [WP_001830886.1] or WP_001832556.1
   MetaNetX MNXR94227